Pyrimidine synthesis in Enterococcus faecalis B2207
Subsystem of AGORA2 Enterococcus faecalis B2207, a genome-scale metabolic model of Enterococcus faecalis B2207, version 2.01. It holds 22 reactions and 16 genes.

1. Carbamoyl-Phosphate Synthase (Glutamine-Hydrolysing) (CBPS), EC 6.3.5.5
   2 ATP + L-glutamine + H2O + Bicarbonate => 2 ADP + Carbamoyl phosphate + L-glutamate + 2 H+ + phosphate  (cytosol)
   Genes: 1157354.3.1527_1.peg or 1157354.3.1528_4.peg
   Rhea 18636; KEGG R00575; MetaNetX MNXR96485

2. aspartate carbamoyltransferase (ASPCT), EC 2.1.3.2
   L-aspartate + Carbamoyl phosphate => N-Carbamoyl-L-aspartate + H+ + phosphate  (cytosol)
   Genes: 1157354.3.1530_5.peg
   Rhea 20016; KEGG R01397; MetaNetX MNXR96080

3. Dihydroorotase (DHORTS), EC 3.5.2.3
   (S)-dihydroorotate + H2O <=> N-Carbamoyl-L-aspartate + H+  (cytosol)
   Genes: 1157354.3.1529_6.peg
   Rhea 24299; KEGG R01993; MetaNetX MNXR97428

4. CTP Synthase (Glutamine) (CTPS2), EC 6.3.4.2
   ATP + L-glutamine + H2O + UTP => ADP + CTP + L-glutamate + 2 H+ + phosphate  (cytosol)
   Genes: 1157354.3.1046_19.peg
   Rhea 26429; KEGG R00573; MetaNetX MNXR96945

5. Fumarate dependent DHORD (DHORDfum), EC 1.3.98.1
   (S)-dihydroorotate + Fumarate => Orotate + Succinate  (cytosol)
   Genes: 1157354.3.2058_8.peg or 1157354.3.284_9.peg

6. Orotidine-5-phosphate pyrophosphate phosphoribosyltransferase (OROTPT), EC 2.4.2.10
   Orotate + 5-Phospho-alpha-D-ribose 1-diphosphate => Orotidine 5-phosphate + Diphosphate  (cytosol)
   Genes: 1157354.3.1523_13.peg
   MetaNetX MNXR69599

7. Orotidine-5-Phosphate Decarboxylase (OMPDC), EC 4.1.1.23
   H+ + Orotidine 5-phosphate => CO2 + UMP  (cytosol)
   Genes: 1157354.3.1524_14.peg
   Rhea 11599; KEGG R00965; MetaNetX MNXR102190

8. Uridine Kinase (ATP:Uridine) (URIK1), EC 2.7.1.213, 2.7.1.48
   ATP + Uridine => ADP + H+ + UMP  (cytosol)
   Genes: S9Q_RS06905
   KEGG R00964; MetaNetX MNXR105162

9. cytidine kinase (dCTP:Cytidine) (URIK10), EC 2.7.1.48
   Cytidine + dCTP => CMP + dCDP + H+  (cytosol)
   Genes: S9Q_RS06905
   MetaNetX MNXR73903

10. cytidine kinase (dUTP:Cytidine) (URIK11), EC 2.7.1.48
   Cytidine + dUTP => CMP + dUDP + H+  (cytosol)
   Genes: S9Q_RS06905
   MetaNetX MNXR73904

11. cytidine kinase (dATP:Cytidine) (URIK12), EC 2.7.1.48
   Cytidine + dATP => CMP + dADP + H+  (cytosol)
   Genes: S9Q_RS06905
   MetaNetX MNXR59265

12. cytidine kinase (dGTP:Cytidine) (URIK13), EC 2.7.1.48
   Cytidine + dGTP => CMP + dGDP + H+  (cytosol)
   Genes: S9Q_RS06905
   MetaNetX MNXR73843

13. cytidine kinase (dTTP:Cytidine) (URIK14), EC 2.7.1.48
   Cytidine + dTTP => CMP + dTDP + H+  (cytosol)
   Genes: S9Q_RS06905
   MetaNetX MNXR73844

14. uridine kinase (GTP:Uridine) (URIK2), EC 2.7.1.48
   GTP + Uridine => GDP + H+ + UMP  (cytosol)
   Genes: S9Q_RS06905
   KEGG R00968; MetaNetX MNXR105163

15. uridine kinase (ITP:Uridine) (URIK3), EC 2.7.1.48
   ITP(3-) + Uridine => H+ + IDP(3-) + UMP  (cytosol)
   Genes: S9Q_RS06905
   KEGG R00970; MetaNetX MNXR105164

16. uridine kinase (UTP:Uridine) (URIK4), EC 2.7.1.48
   Uridine + UTP => H+ + UDP + UMP  (cytosol)
   Genes: S9Q_RS06905
   MetaNetX MNXR73712

17. uridine kinase (dCTP:Uridine) (URIK5), EC 2.7.1.48
   dCTP + Uridine => dCDP + H+ + UMP  (cytosol)
   Genes: S9Q_RS06905
   MetaNetX MNXR73895

18. uridine kinase (dUTP:Uridine) (URIK6), EC 2.7.1.48
   dUTP + Uridine => dUDP + H+ + UMP  (cytosol)
   Genes: S9Q_RS06905
   MetaNetX MNXR73896

19. uridine kinase (dATP:Uridine) (URIK7), EC 2.7.1.48
   dATP + Uridine => dADP + H+ + UMP  (cytosol)
   Genes: S9Q_RS06905
   MetaNetX MNXR59266

20. uridine kinase (dGTP:Uridine) (URIK8), EC 2.7.1.48
   dGTP + Uridine => dGDP + H+ + UMP  (cytosol)
   Genes: S9Q_RS06905
   MetaNetX MNXR73814

21. uridine kinase (dTTP:Uridine) (URIK9), EC 2.7.1.48
   dTTP + Uridine => dTDP + H+ + UMP  (cytosol)
   Genes: S9Q_RS06905
   MetaNetX MNXR73845

22. yUMP synthetase (YUMPS), EC 4.2.1.70
   alpha-D-Ribose 5-phosphate + uracil <=> H2O + Pseudouridine 5-phosphate  (cytosol)
   Genes: (S9Q_RS09290 and (S9Q_RS16045 or S9Q_RS04450)) or unknown genes and S9Q_RS11010 and S9Q_RS10155 and S9Q_RS06120 and unknown gene)
   MetaNetX MNXR70083